One subsystem of Coproplasma_stercorigallinarum_corn_gapFilled_adapted (ParkinsonLab/Chicken_microbiome), a genome-scale metabolic model of an organism or community that the file does not name: 5 reactions and 1 gene.

1. alpha-D-Glucose 1-phosphate 1,6-phosphomutase, EC 5.4.2.2, 2.7.5.1
   Glucose-1-phosphate <-> D-glucose-6-phosphate  (cytosol)
   Genes: k141_648_660_2192

2. D-Ribose 1,5-phosphomutase, EC 5.4.2.2, 2.7.5.1
   Ribose 1-phosphate <-> ribose-5-phosphate  (cytosol)
   Genes: k141_648_660_2192

3. alpha-D-Hexose 1-phosphate 1,6-phosphomutase, EC 5.4.2.2, 2.7.5.1
   alpha-D-Hexose 1-phosphate <-> alpha-D-Hexose 6-phosphate  (cytosol)
   Genes: k141_648_660_2192

4. alpha-D-glucose 1,6-phosphomutase, EC 5.4.2.2, 2.7.5.1
   Glucose-1-phosphate <-> beta-D-Glucose 6-phosphate  (cytosol)
   Genes: k141_648_660_2192

5. D-Ribose 1,5-phosphomutase, EC 5.4.2.2, 2.7.5.1
   Ribose 1-phosphate <-> alpha-D-Ribose 5-phosphate  (cytosol)
   Genes: k141_648_660_2192

Subsystem: streptomycin biosynthesis